One subsystem of GCA_000742135.1 (dienerlab/2026_strain_course), a genome-scale metabolic model of an organism or community that the file does not name: 52 reactions and 31 genes.

1. ATP phosphohydrolase (protein-secreting), EC 7.6.2.2
   H2O + ATP -> Phosphate + H+ + ADP  (cytosol)
   Genes: KN046818_1_4634 or KN046818_1_1248 or KN046818_1_1363 or KN046818_1_1603 or KN046818_1_1727 or KN046818_1_2348 or KN046818_1_2458 or KN046818_1_283 or KN046818_1_318 or KN046818_1_3335 or KN046818_1_4106 or KN046818_1_4305 or KN046818_1_4563 or KN046818_1_75 or KN046818_1_886 or KN046818_1_887 or KN046818_1_902
   KEGG R00086; MetaNetX MNXR96131

2. NAD+ phosphohydrolase, EC 3.6.1.22
   H2O + NAD -> 2 H+ + AMP + Nicotinamide ribonucleotide  (cytosol)
   Genes: KN046818_1_2911 or KN046818_1_3942 or KN046818_1_4483 or KN046818_1_4838
   KEGG R00103; MetaNetX MNXR101861

3. ATP:2'-deoxy-5-hydroxymethylcytidine-5'-diphosphate phosphotransferase, EC 2.7.4.6
   ATP + 2'-Deoxy-5-hydroxymethylcytidine-5'-diphosphate <-> ADP + 2'-Deoxy-5-hydroxymethylcytidine-5'-triphosphate  (cytosol)
   Genes: KN046818_1_3709 or KN046818_1_932
   KEGG R00139; MetaNetX MNXR106405

4. ATP:5-hydroxymethyldeoxycytidylate phosphotransferase, EC 2.7.4.12, 2.7.4.13, 2.7.4.9
   ADP + 2'-Deoxy-5-hydroxymethylcytidine-5'-diphosphate <-> H+ + ATP + 5-Hydroxymethyldeoxycytidylate  (cytosol)
   Genes: KN046818_1_1565 or KN046818_1_4498
   KEGG R00140; MetaNetX MNXR106406

5. ATP:UDP phosphotransferase, EC 2.7.4.6
   ATP + UDP <-> ADP + UTP  (cytosol)
   Genes: KN046818_1_3709 or KN046818_1_932
   KEGG R00156; MetaNetX MNXR101935

6. UTP phosphohydrolase, EC 3.6.1.5
   H2O + UTP -> Phosphate + H+ + UDP  (cytosol)
   Genes: KN046818_1_1727
   KEGG R00159; MetaNetX MNXR101933

7. Uridine triphosphate pyrophosphohydrolase, EC 3.6.1.23, 3.6.1.9
   H2O + UTP -> PPi + 2 H+ + UMP  (cytosol)
   Genes: KN046818_1_2911 or KN046818_1_3942 or KN046818_1_4483
   KEGG R00662; MetaNetX MNXR102055

8. FAD nucleotidohydrolase, EC 3.6.1.23, 3.6.1.9
   H2O + FAD -> 2 H+ + AMP + FMN  (cytosol)
   Genes: KN046818_1_2911 or KN046818_1_3942 or KN046818_1_4483
   KEGG R00160; MetaNetX MNXR99209

9. TMDSf, EC 2.1.1.45
   5-10-Methylenetetrahydrofolate + dUMP + FMNH2 <-> H+ + FMN + Tetrahydrofolate + dTMP  (cytosol)
   Genes: KN046818_1_3357

10. ATP:dTMP phosphotransferase, EC 2.7.4.12, 2.7.4.13, 2.7.4.9
   H+ + ATP + dTMP <-> ADP + dTDP  (cytosol)
   Genes: KN046818_1_1565 or KN046818_1_4498
   KEGG R02094; MetaNetX MNXR97804

11. ATP:dTDP phosphotransferase, EC 2.7.4.6
   ATP + dTDP <-> ADP + TTP  (cytosol)
   Genes: KN046818_1_3709 or KN046818_1_932
   KEGG R02093; MetaNetX MNXR101937

12. UDP-glucose glucophosphohydrolase, EC 3.6.1.23, 3.6.1.9
   H2O + UDP-glucose -> 2 H+ + UMP + Glucose-1-phosphate  (cytosol)
   Genes: KN046818_1_2911 or KN046818_1_3942 or KN046818_1_4483
   MetaNetX MNXR105070

13. ATP:GDP phosphotransferase, EC 2.7.4.6
   ATP + GDP <-> ADP + GTP  (cytosol)
   Genes: KN046818_1_3709 or KN046818_1_932
   KEGG R00330; MetaNetX MNXR96119

14. GTP phosphohydrolase (vesicle-releasing), EC 3.6.1.5
   H2O + GTP -> Phosphate + H+ + GDP  (cytosol)
   Genes: KN046818_1_1727
   KEGG R00335; MetaNetX MNXR102043

15. GTP diphosphohydrolase (diphosphate-forming), EC 3.6.1.23, 3.6.1.9
   H2O + GTP -> PPi + 2 H+ + GMP  (cytosol)
   Genes: KN046818_1_2911 or KN046818_1_3942 or KN046818_1_4483
   KEGG R00426; MetaNetX MNXR102052

16. 3'-phosphoadenylyl-sulfate sulfohydrolase, EC 3.6.1.23, 3.6.1.9
   H2O + 3-phosphoadenylylsulfate -> 2 H+ + Adenosine 3-5-bisphosphate + Sulfate  (cytosol)
   Genes: KN046818_1_2911 or KN046818_1_3942 or KN046818_1_4483
   KEGG R00507; MetaNetX MNXR102378

17. Thiamin diphosphate phosphohydrolase, EC 3.6.1.15
   H2O + TPP -> Phosphate + 2 H+ + Thiamine phosphate  (cytosol)
   KEGG R00615; MetaNetX MNXR104756

18. XTP pyrophosphohydrolase, EC 3.6.1.23, 3.6.1.9
   H2O + XTP -> PPi + 2 H+ + XMP  (cytosol)
   Genes: KN046818_1_2911 or KN046818_1_3942 or KN046818_1_4483
   KEGG R02720; MetaNetX MNXR102051

19. Deamino-NAD+ nucleotidohydrolase, EC 3.6.1.22
   H2O + Deamido-NAD -> 2 H+ + AMP + Nicotinate ribonucleotide  (cytosol)
   Genes: KN046818_1_2911 or KN046818_1_3942 or KN046818_1_4483 or KN046818_1_4838
   KEGG R03004; MetaNetX MNXR97624

20. Dephospho-CoA nucleotidohydrolase, EC 3.6.1.23, 3.6.1.9
   H2O + Dephospho-CoA -> 2 H+ + AMP + Phosphopantetheine  (cytosol)
   Genes: KN046818_1_2911 or KN046818_1_3942 or KN046818_1_4483
   KEGG R03036; MetaNetX MNXR97763

21. Dinucleotide nucleotidohydrolase, EC 3.6.1.23, 3.6.1.9
   H2O + Dinucleotide -> 2 Mononucleotide  (cytosol)
   Genes: KN046818_1_2911 or KN046818_1_3942 or KN046818_1_4483
   KEGG R00056; MetaNetX MNXR106363

22. ATP:deoxynucleoside-phosphate phosphotransferase, EC 2.7.4.25, 2.7.4.14, 2.7.4.13
   ATP + Deoxynucleoside phosphate <-> ADP + Deoxynucleoside diphosphate  (cytosol)
   Genes: KN046818_1_1414 or KN046818_1_1565 or KN046818_1_4498

23. nucleoside-triphosphatase (XTP), EC 3.6.1.15
   H2O + XTP -> Phosphate + H+ + XDP  (cytosol)
   MetaNetX MNXR102041

24. inosine triphosphate pyrophosphatase, EC 3.6.1.23, 3.6.1.9
   H2O + 6-Thioinosine-5'-triphosphate -> PPi + H+ + 6-Thioinosine 5'-monophosphate  (cytosol)
   Genes: KN046818_1_2911 or KN046818_1_3942 or KN046818_1_4483
   KEGG R08243; MetaNetX MNXR111800

25. ATP:nucleoside-diphosphate phosphotransferase, EC 2.7.4.6
   ATP + NDP <-> ADP + NTP  (cytosol)
   Genes: KN046818_1_3709 or KN046818_1_932
   KEGG R00331; MetaNetX MNXR106478

26. NTP phosphohydrolase, EC 3.6.1.15
   H2O + NTP -> Phosphate + H+ + NDP  (cytosol)
   KEGG R02319; MetaNetX MNXR107440

27. CTP phosphohydrolase, EC 3.6.1.5
   H2O + CTP -> Phosphate + H+ + CDP  (cytosol)
   Genes: KN046818_1_1727
   KEGG R00569; MetaNetX MNXR102045

28. ATP:CDP phosphotransferase, EC 2.7.4.6
   ATP + CDP <-> ADP + CTP  (cytosol)
   Genes: KN046818_1_3709 or KN046818_1_932
   KEGG R00570; MetaNetX MNXR101936

29. 2'-Deoxycytidine diphosphate:oxidized-thioredoxin 2'-oxidoreductase, EC 1.17.4.1
   CDP + trdrd -> H2O + dCDP + trdox  (cytosol)
   Genes: (KN046818_1_3574 or KN046818_1_3956) and (KN046818_1_3575 or KN046818_1_3957)
   KEGG R02024; MetaNetX MNXR104064

30. ATP:dCDP phosphotransferase, EC 2.7.4.6
   ATP + dCDP <-> ADP + dCTP  (cytosol)
   Genes: KN046818_1_3709 or KN046818_1_932
   KEGG R02326; MetaNetX MNXR101939

31. nucleoside triphosphate phosphohydrolase, EC 3.6.1.15
   H2O + dCTP -> Phosphate + H+ + dCDP  (cytosol)
   MetaNetX MNXR102046

32. 2'-Deoxyribonucleoside diphosphate:oxidized-thioredoxin 2'-oxidoreductase, EC 1.17.4.1
   H2O + trdox + 2'-Deoxyribonucleoside diphosphate <-> trdrd + Ribonucleoside diphosphate  (cytosol)
   Genes: (KN046818_1_3574 or KN046818_1_3956) and (KN046818_1_3575 or KN046818_1_3957)
   KEGG R04294; MetaNetX MNXR108790

33. 2'-Deoxyadenosine 5'-diphosphate:oxidized-thioredoxin 2'-oxidoreductase, EC 1.17.4.1
   ADP + trdrd -> H2O + dADP + trdox  (cytosol)
   Genes: (KN046818_1_3574 or KN046818_1_3956) and (KN046818_1_3575 or KN046818_1_3957)
   KEGG R02017; MetaNetX MNXR104060

34. ATP:dADP phosphotransferase, EC 2.7.4.6
   ATP + dADP <-> ADP + dATP  (cytosol)
   Genes: KN046818_1_3709 or KN046818_1_932
   KEGG R01137; MetaNetX MNXR101940

35. nucleoside triphosphate phosphohydrolase, EC 3.6.1.15
   H2O + dATP -> Phosphate + H+ + dADP  (cytosol)
   MetaNetX MNXR102042

36. 2'-Deoxyguanosine 5'-diphosphate:oxidized-thioredoxin 2'-oxidoreductase, EC 1.17.4.1
   GDP + trdrd -> H2O + dGDP + trdox  (cytosol)
   Genes: (KN046818_1_3574 or KN046818_1_3956) and (KN046818_1_3575 or KN046818_1_3957)
   KEGG R02019; MetaNetX MNXR104062

37. ATP:dGDP phosphotransferase, EC 2.7.4.6
   ATP + dGDP <-> ADP + dGTP  (cytosol)
   Genes: KN046818_1_3709 or KN046818_1_932
   KEGG R01857; MetaNetX MNXR96118

38. 2'-Deoxyguanosine 5'-triphosphate diphosphohydrolase, EC 3.6.1.23, 3.6.1.9
   H2O + dGTP -> PPi + 2 H+ + dGMP  (cytosol)
   Genes: KN046818_1_2911 or KN046818_1_3942 or KN046818_1_4483
   KEGG R01855; MetaNetX MNXR102049

39. ATP:(d)GMP phosphotransferase, EC 2.7.4.12, 2.7.4.13, 2.7.4.9
   H+ + ATP + dGMP <-> ADP + dGDP  (cytosol)
   Genes: KN046818_1_1565 or KN046818_1_4498
   KEGG R02090; MetaNetX MNXR97320

40. nucleoside triphosphate phosphohydrolase, EC 3.6.1.15
   H2O + dGTP -> Phosphate + H+ + dGDP  (cytosol)
   MetaNetX MNXR102044

41. 2'-Deoxyuridine 5'-diphosphate:oxidized-thioredoxin 2'-oxidoreductase, EC 1.17.4.1
   UDP + trdrd -> H2O + dUDP + trdox  (cytosol)
   Genes: (KN046818_1_3574 or KN046818_1_3956) and (KN046818_1_3575 or KN046818_1_3957)
   KEGG R02018; MetaNetX MNXR104066

42. ATP:dUMP phosphotransferase, EC 2.7.4.12, 2.7.4.13, 2.7.4.9
   H+ + ATP + dUMP <-> ADP + dUDP  (cytosol)
   Genes: KN046818_1_1565
   KEGG R02098; MetaNetX MNXR105160

43. ATP:dUDP phosphotransferase, EC 2.7.4.6
   ATP + dUDP <-> ADP + dUTP  (cytosol)
   Genes: KN046818_1_3709 or KN046818_1_932
   KEGG R02331; MetaNetX MNXR101938

44. dUTP nucleotidohydrolase, EC 3.6.1.23, 3.6.1.9
   H2O + dUTP -> PPi + 2 H+ + dUMP  (cytosol)
   Genes: KN046818_1_2911 or KN046818_1_3942 or KN046818_1_4483
   KEGG R02100; MetaNetX MNXR97822

45. 5,10-Methylenetetrahydrofolate:dUMP C-methyltransferase, EC 2.1.1.45
   5-10-Methylenetetrahydrofolate + dUMP -> Dihydrofolate + dTMP  (cytosol)
   Genes: KN046818_1_3357
   KEGG R02101; MetaNetX MNXR104889

46. dUTP nucleotidohydrolase, EC 3.6.1.15
   H2O + dUTP -> Phosphate + H+ + dUDP  (cytosol)
   KEGG R02330; MetaNetX MNXR102047

47. ITP phosphohydrolase, EC 3.6.1.5
   H2O + ITP -> Phosphate + H+ + IDP  (cytosol)
   Genes: KN046818_1_1727
   KEGG R00719; MetaNetX MNXR100892

48. ATP:IDP phosphotransferase, EC 2.7.4.6
   ATP + IDP <-> ADP + ITP  (cytosol)
   Genes: KN046818_1_3709 or KN046818_1_932
   KEGG R00722; MetaNetX MNXR101941

49. Inosine 5'-triphosphate pyrophosphohydrolase, EC 3.6.1.23, 3.6.1.9
   H2O + ITP -> PPi + 2 H+ + IMP  (cytosol)
   Genes: KN046818_1_2911 or KN046818_1_3942 or KN046818_1_4483
   KEGG R00720; MetaNetX MNXR102056

50. ATP:dIDP phosphotransferase, EC 2.7.4.6
   ATP + dIDP <-> ADP + dITP  (cytosol)
   Genes: KN046818_1_3709 or KN046818_1_932
   KEGG R03530; MetaNetX MNXR101934

51. 2'-Deoxyinosine-5'-triphosphate pyrophosphohydrolase, EC 3.6.1.23, 3.6.1.9
   H2O + dITP -> PPi + 2 H+ + dIMP  (cytosol)
   Genes: KN046818_1_2911 or KN046818_1_3942 or KN046818_1_4483
   KEGG R03531; MetaNetX MNXR102050

52. nucleoside-triphosphatase (dITP), EC 3.6.1.15
   H2O + dITP -> Phosphate + H+ + dIDP  (cytosol)

Genes: KN046818_1_4634, KN046818_1_1248, KN046818_1_1363, KN046818_1_1603, KN046818_1_1727, KN046818_1_2348, KN046818_1_2458, KN046818_1_283, KN046818_1_318, KN046818_1_3335, KN046818_1_4106, KN046818_1_4305, KN046818_1_4563, KN046818_1_75, KN046818_1_886, KN046818_1_887, KN046818_1_902, KN046818_1_2911, KN046818_1_3942, KN046818_1_4483, KN046818_1_4838, KN046818_1_3709, KN046818_1_932, KN046818_1_1565, KN046818_1_4498, KN046818_1_3357, KN046818_1_3574, KN046818_1_3956, KN046818_1_3575, KN046818_1_3957, KN046818_1_1414

Subsystem: pyrimidine deoxyribonucleotides de novo biosynthesis I